One subsystem of Path2Models BMID000000142306, a genome-scale metabolic model of Sinorhizobium meliloti (strain SM11): 22 reactions and 22 genes.
The model assigns no subsystems; reactions are grouped by the KEGG pathway of their KEGG reaction, so a group may be only a fragment of its pathway. Arrows are two-way because the pipeline did not curate directions.

reaction | equation | compartment | EC | gene rule | PMID
alpha-D-Glucose 1-phosphate 1,6-phosphomutase | alpha-D-glucose 6-phosphate(2-) <=> alpha-D-glucose 1-phosphate(2-) | intracellular | 5.4.2.10, 5.4.2.2, 5.4.2.5, 5.4.2.6, 5.4.2.8 | SM11_chr3014 | -
UTP:alpha-D-glucose-1-phosphate uridylyltransferase | H(+) + diphosphate(3-) + UDP-D-glucose(2-) <=> H(+) + UTP (3-) + alpha-D-glucose 1-phosphate(2-) | intracellular | 2.7.7.9 | SM11_chr2972 or SM11_pD0514 | -
ATP:alpha-D-glucose 6-phosphotransferase | H(+) + alpha-D-glucose 6-phosphate(2-) + ADP <=> ATP + alpha-D-glucose | intracellular | 2.7.1.1, 2.7.1.2 | SM11_chr3633 | -
Lactose galactohydrolase | H2O + lactose <=> D-galactopyranose + alpha-D-glucose | intracellular | 3.2.1.108, 3.2.1.23 | SM11_pD0046 | -
alpha-D-Glucose 6-phosphate phosphohydrolase | H2O + alpha-D-glucose 6-phosphate(2-) <=> phosphate + alpha-D-glucose | intracellular | 3.1.3.9 | SM11_chr3633 | -
R03634 | raffinose + D-galactopyranose <=> stachyose + H2O | intracellular | 3.2.1.22 | SM11_pD0054 or SM11_pD0059 | -
R05549 | melibiose + D-galactopyranose <=> manninotriose + H2O | intracellular | 3.2.1.22 | SM11_pD0054 or SM11_pD0059 | -
Raffinose galactohydrolase | H2O + raffinose <=> sucrose + D-galactopyranose | intracellular | 3.2.1.22 | SM11_pD0054 or SM11_pD0059 | -
Galactosylglycerol galactohydrolase | H2O + 3-beta-D-galactosyl-sn-glycerol <=> alditol + D-galactopyranose | intracellular | 3.2.1.22 | SM11_pD0054 or SM11_pD0059 | -
Epimelibiose galactohydrolase | H2O + Epimelibiose <=> D-mannopyranose + D-galactopyranose | intracellular | 3.2.1.22 | SM11_pD0054 or SM11_pD0059 | -
Melibiitol galactohydrolase | H2O + 1-O-β-D-glucopyranosyl-D-mannitol <=> D-glucitol + D-galactopyranose | intracellular | 3.2.1.22 | SM11_pD0054 or SM11_pD0059 | -
3-O-alpha-D-Galactosyl-1D-myo-inositol galactohydrolase | H2O + alpha-D-galactosyl-(1->3)-1D-myo-inositol <=> myo-inositol + D-galactopyranose | intracellular | 3.2.1.22 | SM11_pD0054 or SM11_pD0059 | -
D-Galactose:NAD+ 1-oxidoreductase | H(+) + NADH(2-) + D-galactono-1,4-lactone <=> NAD(+) + D-galactopyranose | intracellular | 1.1.1.48 | SM11_chr2506 | -
D-Galactose:NADP+ 1-oxidoreductase | H(+) + D-galactono-1,4-lactone + NADPH <=> NADP(+) + D-galactopyranose | intracellular | 1.1.1.120, 1.1.1.48 | SM11_chr2506 | -
Galactan galactohydrolase | H2O + galactan <=> galactan + D-galactopyranose | intracellular | 3.2.1.23 | SM11_pD0046 or SM11_pD0507 | -
melibiose galactohydrolase | melibiose + H2O <=> D-glucopyranose + D-galactopyranose | intracellular | 3.2.1.20, 3.2.1.22 | SM11_pD0054 or SM11_pD0059 | -
sucrose glucohydrolase | sucrose + H2O <=> beta-D-fructofuranose + D-glucopyranose | intracellular | 3.2.1.10, 3.2.1.20, 3.2.1.26, 3.2.1.48 | SM11_chr0338 or SM11_chr2558 | -
D-tagatose 1,6-bisphosphate D-glyceraldehyde-3-phosphate-lyase (glycerone-phosphate-forming) | D-tagatose 1,6-bisphosphate <=> D-glyceraldehyde 3-phosphate + glycerone phosphate | intracellular | 4.1.2.40 | SM11_pD0648 | -
2-dehydro-3-deoxy-D-galactonate-6-phosphate D-glyceraldehyde-3-phosphate-lyase (pyruvate-forming) | pyruvate + D-glyceraldehyde 3-phosphate <=> 6-phosphonato-2-dehydro-3-deoxy-D-galactate(3-) | intracellular | 4.1.2.21 | SM11_chr0477 | -
ATP:2-dehydro-3-deoxy-galactonokinase | H(+) + ADP + 6-phosphonato-2-dehydro-3-deoxy-D-galactate(3-) <=> 2-dehydro-3-deoxy-D-galactonate + ATP | intracellular | 2.7.1.58 | SM11_chr0478 or SM11_pC1296 | -
D-Galactonate hydro-lyase | D-galactonate <=> 2-dehydro-3-deoxy-D-galactonate + H2O | intracellular | 4.2.1.6 | SM11_pD1118 | -
UDP-glucose 4-epimerase | UDP-D-glucose(2-) <=> UDP-alpha-D-galactose | intracellular | 5.1.3.2 | SM11_chr0182 or SM11_pD0534 or SM11_pD0857 or SM11_pD1009 or SM11_pD1165 or SM11_pD1366 | -

Subsystem: Galactose metabolism